Biotin metabolism in Ferroglobus placidus (strain DSM 10642 / AEDII12DO)
Subsystem of Path2Models BMID000000140830, a genome-scale metabolic model of Ferroglobus placidus (strain DSM 10642 / AEDII12DO). It holds 2 reactions and 1 gene.
The model assigns no subsystems; reactions are grouped by the KEGG pathway of their KEGG reaction, so a group may be only a fragment of its pathway. Arrows are two-way because the pipeline did not curate directions.

- H(+) + AMP + Holo-[carboxylase] <-> biotinyl-5'-AMP + Apo-[carboxylase] in the intracellular. Biotinyl-5'-AMP:apo-[carboxylase] ligase (AMP-forming) (EC 6.3.4.10, 6.3.4.11, 6.3.4.15, 6.3.4.9), encoded by FERP_RS06945 [Ferp_1397]. KEGG R05145.
- H(+) + ATP + biotin <-> diphosphate(3-) + biotinyl-5'-AMP in the intracellular. biotin:CoA ligase (AMP-forming) (EC 6.2.1.11, 6.3.4.10, 6.3.4.11, 6.3.4.15, 6.3.4.9), encoded by FERP_RS06945 [Ferp_1397]. KEGG R01074.